Lactobacillus salivarius strain An84 (Tjmoutinho/Lactobacillus): Phenylalanine metabolism
Organism: Ligilactobacillus salivarius
4 reactions and 4 genes.
The model file names no subsystems; reactions are grouped by the subsystem or pathway that their identifiers have in BiGG, VMH, KEGG or MetaCyc, so a group may be only a fragment of its pathway.

1. 2-phenylacetamide amidohydrolase (rxn01843_c), EC 3.5.1.4
   H2O + H+ + 2-Phenylacetamide <-> NH3 + PACT  (cytosol)
   Genes: 1624__SBML_DOTNSBML_DOT__peg_._1365

2. acetaldehyde:NAD+ oxidoreductase (CoA-acetylating) (rxn00171_c), EC 1.2.1.10
   NAD + CoA + Acetaldehyde <-> NADH + Acetyl-CoA + H+  (cytosol)
   Genes: 1624__SBML_DOTNSBML_DOT__peg_._1868

3. (S)-3-hydroxyacyl-CoA:NAD+ oxidoreductase (rxn04750_c), EC 1.1.1.157, 1.1.1.35
   NAD + 4 H+ + (3S)-3-Hydroxyadipyl-CoA <-> NADH + 3-Oxoadipyl-CoA  (cytosol)
   Genes: 1624__SBML_DOTNSBML_DOT__peg_._945 or 1624__SBML_DOTNSBML_DOT__peg_._945

4. L-Phenylalanine:2-oxoglutarate aminotransferase (rxn00493_c), EC 2.6.1.1, 2.6.1.5, 2.6.1.57
   2-Oxoglutarate + L-Phenylalanine <-> L-Glutamate + Phenylpyruvate  (cytosol)
   Genes: 1624__SBML_DOTNSBML_DOT__peg_._1535

Genes: 1624__SBML_DOTNSBML_DOT__peg_._1365, 1624__SBML_DOTNSBML_DOT__peg_._1868, 1624__SBML_DOTNSBML_DOT__peg_._945, 1624__SBML_DOTNSBML_DOT__peg_._1535